# Microbial metabolism in diverse environments - Streptococcus parasanguinis ATCC 15912
KEGG pathway scp01120
Organism: Streptococcus parasanguinis ATCC 15912 (Prokaryotes > Bacteria > Bacilli > Streptococcus)
Projected from a reference pathway through KEGG orthologs, so not all of it need apply to this organism.
Class: Pathway map

## Pentose phosphate pathway, oxidative phase, glucose-6P => ribulose-5P (module M00006, complete in this genome)
(1) beta-D-Glucose 6-phosphate <=> D-Glucono-1,5-lactone 6-phosphate. beta-D-Glucose 6-phosphate + NADP+ <=> D-Glucono-1,5-lactone 6-phosphate + NADPH + H+ (R02736, EC 1.1.1.363, 1.1.1.49). Catalysed by glucose-6-phosphate 1-dehydrogenase: zwf (HMPREF0833_10895). Alternatively: beta-D-Glucose 6-phosphate + NAD+ <=> D-Glucono-1,5-lactone 6-phosphate + NADH + H+ (R10907, EC 1.1.1.363). Catalysed by glucose-6-phosphate 1-dehydrogenase: zwf.
(2) D-Glucono-1,5-lactone 6-phosphate <=> 6-Phospho-D-gluconate. D-Glucono-1,5-lactone 6-phosphate + H2O <=> 6-Phospho-D-gluconate (R02035, EC 3.1.1.31). Catalysed by 6-phosphogluconolactonase: HMPREF0833_10833.
(3) 6-Phospho-D-gluconate <=> D-Ribulose 5-phosphate. 6-Phospho-D-gluconate + NADP+ <=> D-Ribulose 5-phosphate + CO2 + NADPH + H+ (R01528, EC 1.1.1.44). Catalysed by 6-phosphogluconate dehydrogenase: gnd (HMPREF0833_11058). Alternatively: 6-Phospho-D-gluconate + NAD+ <=> D-Ribulose 5-phosphate + CO2 + NADH + H+ (R10221, EC 1.1.1.343). Catalysed by 6-phosphogluconate dehydrogenase: gnd.

## Phosphate acetyltransferase-acetate kinase pathway, acetyl-CoA => acetate (module M00579, complete in this genome)
(1) Acetyl-CoA <=> Acetyl phosphate. Acetyl-CoA + Orthophosphate <=> CoA + Acetyl phosphate (R00230, EC 2.3.1.8). Catalysed by phosphate acetyltransferase: pta (HMPREF0833_10454).
(2) Acetyl phosphate <=> Acetate. ATP + Acetate <=> ADP + Acetyl phosphate (R00315, EC 2.7.2.1). Catalysed by acetate kinase: ackA (HMPREF0833_11663).

## Pentose phosphate pathway (Pentose phosphate cycle) (module M00004, partly present)
(1) beta-D-Glucose 6-phosphate <=> D-Glucono-1,5-lactone 6-phosphate. Reaction R02736 (zwf), as in step 1 of module M00006. Alternatively: Reaction R10907 (zwf), as in step 1 of module M00006.
(2) D-Glucono-1,5-lactone 6-phosphate <=> 6-Phospho-D-gluconate. Reaction R02035 (HMPREF0833_10833), as in step 2 of module M00006.
(3) 6-Phospho-D-gluconate <=> D-Ribulose 5-phosphate. Reaction R01528 (gnd), as in step 3 of module M00006. Alternatively: Reaction R10221 (gnd), as in step 3 of module M00006.
(4) D-Ribulose 5-phosphate <=> D-Xylulose 5-phosphate (R01529, EC 5.1.3.1). Catalysed by ribulose-phosphate 3-epimerase: rpe (HMPREF0833_11274).
(5) From the product of step 3: D-Ribulose 5-phosphate <=> D-Ribose 5-phosphate. D-Ribose 5-phosphate <=> D-Ribulose 5-phosphate (R01056, EC 5.3.1.6). Catalysed by ribose 5-phosphate isomerase A: rpiA (HMPREF0833_10405).
(6) D-Ribose 5-phosphate + D-Xylulose 5-phosphate <=> Sedoheptulose 7-phosphate + D-Glyceraldehyde 3-phosphate. Reaction R01641. No gene is listed for this step.
(7) Sedoheptulose 7-phosphate + D-Glyceraldehyde 3-phosphate <=> D-Erythrose 4-phosphate + D-Fructose 6-phosphate (R08575, EC 2.2.1.2). Catalysed by transaldolase: HMPREF0833_11717.
(8) D-Erythrose 4-phosphate + D-Xylulose 5-phosphate <=> D-Fructose 6-phosphate + D-Glyceraldehyde 3-phosphate. Reaction R01067. No gene is listed for this step.
(9) D-Fructose 6-phosphate <=> alpha-D-Glucose 6-phosphate. alpha-D-Glucose 6-phosphate <=> D-Fructose 6-phosphate (R13199, EC 5.3.1.9). Catalysed by glucose-6-phosphate isomerase: pgi (HMPREF0833_11340).
(10) alpha-D-Glucose 6-phosphate <=> beta-D-Glucose 6-phosphate (R02739, EC 5.3.1.9). Catalysed by glucose-6-phosphate isomerase: pgi.

## Reductive pentose phosphate cycle (Calvin cycle) (module M00165, partly present)
(1) CO2 + D-Ribulose 1,5-bisphosphate <=> 3-Phospho-D-glycerate. Reaction R00024. No gene is listed for this step.
(2) 3-Phospho-D-glycerate <=> 3-Phospho-D-glyceroyl phosphate. ATP + 3-Phospho-D-glycerate <=> ADP + 3-Phospho-D-glyceroyl phosphate (R01512, EC 2.7.2.3). Catalysed by phosphoglycerate kinase: pgk (HMPREF0833_11263).
(3) 3-Phospho-D-glyceroyl phosphate <=> D-Glyceraldehyde 3-phosphate. D-Glyceraldehyde 3-phosphate + Orthophosphate + NAD+ <=> 3-Phospho-D-glyceroyl phosphate + NADH + H+ (R01061, EC 1.2.1.12). Catalysed by glyceraldehyde 3-phosphate dehydrogenase (phosphorylating): gap (HMPREF0833_11265).
(4) D-Glyceraldehyde 3-phosphate <=> Glycerone phosphate (R01015, EC 5.3.1.1). Catalysed by triosephosphate isomerase (TIM): tpiA (HMPREF0833_10858).
(5) D-Glyceraldehyde 3-phosphate + Glycerone phosphate <=> D-Fructose 1,6-bisphosphate. D-Fructose 1,6-bisphosphate <=> Glycerone phosphate + D-Glyceraldehyde 3-phosphate (R01068, EC 4.1.2.13). Catalysed by fructose-bisphosphate aldolase, class II: fba (HMPREF0833_11893).
(6) D-Fructose 1,6-bisphosphate <=> D-Fructose 6-phosphate. D-Fructose 1,6-bisphosphate + H2O <=> D-Fructose 6-phosphate + Orthophosphate (R00762, EC 3.1.3.11). Catalysed by fructose-1,6-bisphosphatase III: HMPREF0833_10702.
(7) D-Fructose 6-phosphate + D-Glyceraldehyde 3-phosphate <=> D-Erythrose 4-phosphate + D-Xylulose 5-phosphate. Reaction R01067. No gene is listed for this step.
(8) D-Erythrose 4-phosphate + Glycerone phosphate <=> Sedoheptulose 1,7-bisphosphate. Sedoheptulose 1,7-bisphosphate <=> Glycerone phosphate + D-Erythrose 4-phosphate (R01829, EC 4.1.2.13). Catalysed by fructose-bisphosphate aldolase, class II: fba.
(9) From the product of step 7: D-Erythrose 4-phosphate + D-Fructose 6-phosphate <=> Sedoheptulose 7-phosphate + D-Glyceraldehyde 3-phosphate. Reaction R08575 (HMPREF0833_11717), as in step 7 of module M00004.
(10) From the product of step 8: Sedoheptulose 1,7-bisphosphate <=> Sedoheptulose 7-phosphate. Reaction R01845. No gene is listed for this step.
(11) Sedoheptulose 7-phosphate + D-Glyceraldehyde 3-phosphate <=> D-Ribose 5-phosphate + D-Xylulose 5-phosphate. Reaction R01641. No gene is listed for this step.
(12) D-Ribose 5-phosphate <=> D-Ribulose 5-phosphate. Reaction R01056 (rpiA), as in step 5 of module M00004.
(13) From the product of step 11: D-Xylulose 5-phosphate <=> D-Ribulose 5-phosphate. Reaction R01529 (rpe), as in step 4 of module M00004.
(14) D-Ribulose 5-phosphate <=> D-Ribulose 1,5-bisphosphate. Reaction R01523. No gene is listed for this step.

## C4-dicarboxylic acid cycle, NADP - malic enzyme type (module M00172, partly present)
(1) Phosphoenolpyruvate <=> Oxaloacetate. Orthophosphate + Oxaloacetate <=> H2O + Phosphoenolpyruvate + CO2 (R00345, EC 4.1.1.31). Catalysed by phosphoenolpyruvate carboxylase: ppc (HMPREF0833_10860).
(2) Oxaloacetate <=> (S)-Malate. Reaction R00343. No gene is listed for this step.
(3) (S)-Malate <=> Pyruvate + CO2. Reaction R00216. No gene is listed for this step.
(4) Pyruvate <=> Phosphoenolpyruvate. ATP + Pyruvate + Orthophosphate <=> AMP + Phosphoenolpyruvate + Diphosphate (R00206, EC 2.7.9.1). Catalysed by pyruvate, orthophosphate dikinase: ppdK (HMPREF0833_10705).

## Further reactions
  Acetyl-CoA <=> Malonyl-CoA. ATP + Acetyl-CoA + HCO3- <=> ADP + Orthophosphate + Malonyl-CoA (R00742, EC 6.4.1.2). Catalysed by acetyl-CoA carboxylase, biotin carboxylase subunit: accC (HMPREF0833_11952); acetyl-CoA carboxylase carboxyl transferase subunit alpha: accA (HMPREF0833_11954); acetyl-CoA carboxylase carboxyl transferase subunit beta: accD (HMPREF0833_11953); acetyl-CoA carboxylase biotin carboxyl carrier protein: accB (HMPREF0833_11950).
  2-Hydroxymuconate <=> gamma-Oxalocrotonate (R03966, EC 5.3.2.6). Catalysed by 4-oxalocrotonate tautomerase: dmpI (HMPREF0833_10487).
  Acetaldehyde <=> Acetyl-CoA. Acetaldehyde + CoA + NAD+ <=> Acetyl-CoA + NADH + H+ (R00228, EC 1.2.1.10). Catalysed by acetaldehyde dehydrogenase / alcohol dehydrogenase: adh (HMPREF0833_11529).
  2-Hydroxy-5-methyl-cis,cis-muconate <=> 2-Oxo-5-methyl-cis-muconate (R05389, EC 5.3.2.6). Catalysed by 4-oxalocrotonate tautomerase: dmpI.
  2-Oxoglutarate <=> L-Glutamate. L-Glutamate + NADP+ + H2O <=> 2-Oxoglutarate + Ammonia + NADPH + H+ (R00248, EC 1.4.1.4). Catalysed by glutamate dehydrogenase (NADP+): gdhA (HMPREF0833_11210).
  Glycine <=> L-Serine. 5,10-Methylenetetrahydrofolate + Glycine + H2O <=> Tetrahydrofolate + L-Serine (R00945, EC 2.1.2.1). Catalysed by glycine hydroxymethyltransferase: glyA (HMPREF0833_10492).
  D-Glycerate <=> 2-Phospho-D-glycerate. D-Glycerate + ATP <=> 2-Phospho-D-glycerate + ADP (R08572, EC 2.7.1.165). Catalysed by glycerate 2-kinase: HMPREF0833_10837.
  2-Phospho-D-glycerate <=> Phosphoenolpyruvate. 2-Phospho-D-glycerate <=> Phosphoenolpyruvate + H2O (R00658, EC 4.2.1.11). Catalysed by enolase 1/2/3: eno (HMPREF0833_10835).
  Formate + Tetrahydrofolate <=> 10-Formyltetrahydrofolate. Tetrahydrofolate + Formate + ATP <=> ADP + Orthophosphate + 10-Formyltetrahydrofolate (R00943, EC 6.3.4.3). Catalysed by formate--tetrahydrofolate ligase: fhs (HMPREF0833_10461), fhs (HMPREF0833_11151).
  10-Formyltetrahydrofolate <=> 5,10-Methenyltetrahydrofolate. 5,10-Methenyltetrahydrofolate + H2O <=> 10-Formyltetrahydrofolate + H+ (R01655, EC 3.5.4.9). Catalysed by methylenetetrahydrofolate dehydrogenase (NADP+) / methenyltetrahydrofolate cyclohydrolase: folD (HMPREF0833_10074).
  5,10-Methenyltetrahydrofolate <=> 5,10-Methylenetetrahydrofolate. 5,10-Methylenetetrahydrofolate + NADP+ <=> 5,10-Methenyltetrahydrofolate + NADPH (R01220, EC 1.5.1.5). Catalysed by methylenetetrahydrofolate dehydrogenase (NADP+) / methenyltetrahydrofolate cyclohydrolase: folD.
  5,10-Methylenetetrahydrofolate <=> 5-Methyltetrahydrofolate. 5-Methyltetrahydrofolate + NAD+ <=> 5,10-Methylenetetrahydrofolate + NADH + H+ (R07168, EC 1.5.1.54). Catalysed by methylenetetrahydrofolate reductase (NADH): metF (HMPREF0833_11157).
  L-Aspartate <=> 4-Phospho-L-aspartate. ATP + L-Aspartate <=> ADP + 4-Phospho-L-aspartate (R00480, EC 2.7.2.4). Catalysed by aspartate kinase: HMPREF0833_11941.
  4-Phospho-L-aspartate <=> L-Aspartate 4-semialdehyde. L-Aspartate 4-semialdehyde + Orthophosphate + NADP+ <=> 4-Phospho-L-aspartate + NADPH + H+ (R02291, EC 1.2.1.11). Catalysed by aspartate-semialdehyde dehydrogenase: asd (HMPREF0833_10528).
  D-Fructose 6-phosphate <=> D-Fructose 1,6-bisphosphate. ATP + D-Fructose 6-phosphate <=> ADP + D-Fructose 1,6-bisphosphate (R00756, EC 2.7.1.11). Catalysed by 6-phosphofructokinase 1: pfkA (HMPREF0833_10249).
  Pyruvate <=> Phosphoenolpyruvate. ATP + Pyruvate <=> ADP + Phosphoenolpyruvate (R00200, EC 2.7.1.40). Catalysed by pyruvate kinase: pyk (HMPREF0833_10250).
  Pyruvate <=> Acetyl-CoA. Pyruvate + CoA + NAD+ <=> Acetyl-CoA + CO2 + NADH + H+ (R00209, EC 1.2.1.104). Catalysed by pyruvate dehydrogenase E1 component subunit alpha: acoA (HMPREF0833_10514); pyruvate dehydrogenase E1 component subunit beta: acoB (HMPREF0833_10513); dihydrolipoyl dehydrogenase: lpdA (HMPREF0833_10511); pyruvate dehydrogenase E2 component (dihydrolipoyllysine-residue acetyltransferase): HMPREF0833_10512.
  Pyruvate <=> Acetyl-CoA. Acetyl-CoA + Formate <=> CoA + Pyruvate (R00212, EC 2.3.1.54). Catalysed by formate C-acetyltransferase: pflB (HMPREF0833_11223).
  2-Oxoglutarate <=> Succinyl-CoA. 2-Oxoglutarate + CoA + NAD+ <=> Succinyl-CoA + CO2 + NADH + H+ (R08549, EC 1.2.1.105). Catalysed by dihydrolipoyl dehydrogenase: lpdA.
  D-Fructose 6-phosphate <=> D-Erythrose 4-phosphate. D-Fructose 6-phosphate + Orthophosphate <=> Acetyl phosphate + D-Erythrose 4-phosphate + H2O (R00761, EC 4.1.2.22). Catalysed by xylulose-5-phosphate/fructose-6-phosphate phosphoketolase: xfp (HMPREF0833_11145).
  D-Ribose 5-phosphate <=> 5-Phospho-alpha-D-ribose 1-diphosphate. ATP + D-Ribose 5-phosphate <=> AMP + 5-Phospho-alpha-D-ribose 1-diphosphate (R01049, EC 2.7.6.1). Catalysed by ribose-phosphate pyrophosphokinase: prs (HMPREF0833_10449), prs (HMPREF0833_11495).
  L-Serine <=> O-Acetyl-L-serine. L-Serine + Acetyl-CoA <=> O-Acetyl-L-serine + CoA (R00586, EC 2.3.1.30). Catalysed by serine O-acetyltransferase: cysE (HMPREF0833_11791).
  Hydrogen sulfide + O-Acetyl-L-serine <=> Acetate + L-Cysteine. O-Acetyl-L-serine + Hydrogen sulfide <=> L-Cysteine + Acetate (R00897, EC 2.5.1.47). Catalysed by cysteine synthase: cysK (HMPREF0833_10001).
  L-Serine <=> 5,10-Methylenetetrahydromethanopterin. L-Serine + 5,6,7,8-Tetrahydromethanopterin <=> 5,10-Methylenetetrahydromethanopterin + Glycine + H2O (R09099, EC 2.1.2.1). Catalysed by glycine hydroxymethyltransferase: glyA.
  2-Phospho-D-glycerate <=> 3-Phospho-D-glycerate (R01518, EC 5.4.2.11). Catalysed by 2,3-bisphosphoglycerate-dependent phosphoglycerate mutase: gpmA (HMPREF0833_10093), HMPREF0833_11895.
  alpha-D-Glucose 6-phosphate <=> beta-D-Fructose 6-phosphate (R02740, EC 5.3.1.9). Catalysed by glucose-6-phosphate isomerase: pgi.
  L-Aspartate 4-semialdehyde <=> (2S,4S)-4-Hydroxy-2,3,4,5-tetrahydrodipicolinate. L-Aspartate 4-semialdehyde + Pyruvate <=> (2S,4S)-4-Hydroxy-2,3,4,5-tetrahydrodipicolinate + H2O (R10147, EC 4.3.3.7). Catalysed by 4-hydroxy-tetrahydrodipicolinate synthase: dapA (HMPREF0833_10527).
  Ammonia <=> L-Glutamine. ATP + L-Glutamate + Ammonia <=> ADP + Orthophosphate + L-Glutamine (R00253, EC 6.3.1.2). Catalysed by glutamine synthetase: glnA (HMPREF0833_11260).
  3'-Phosphoadenylyl sulfate <=> Adenylyl sulfate. 3'-Phosphoadenylyl sulfate + H2O <=> Adenylyl sulfate + Orthophosphate (R00508, EC 3.1.3.7). Catalysed by bifunctional oligoribonuclease and PAP phosphatase NrnA: HMPREF0833_10385.
  O-Succinyl-L-homoserine + Hydrogen sulfide <=> L-Homocysteine + Succinate (R01288, EC 2.5.1.48). Catalysed by cystathionine gamma-synthase: HMPREF0833_10972.
  Carbamoyl phosphate <=> Ammonia + CO2. ATP + Ammonia + HCO3- <=> ADP + Carbamoyl phosphate + H2O (R00150, EC 2.7.2.2). Catalysed by carbamate kinase: arcC (HMPREF0833_10183).
  D-Glucose 1-phosphate <=> UDP-glucose. UTP + D-Glucose 1-phosphate <=> Diphosphate + UDP-glucose (R00289, EC 2.7.7.9). Catalysed by UTP--glucose-1-phosphate uridylyltransferase: galU (HMPREF0833_11330).
  O-Phospho-L-serine <=> L-Serine. O-Phospho-L-serine + H2O <=> L-Serine + Orthophosphate (R00582, EC 3.1.3.3). Catalysed by phosphoserine phosphatase: serB (HMPREF0833_10838).
  Ethanol <=> Acetaldehyde. Ethanol + NAD+ <=> Acetaldehyde + NADH + H+ (R00754, EC 1.1.1.1). Catalysed by acetaldehyde dehydrogenase / alcohol dehydrogenase: adh; alcohol dehydrogenase, propanol-preferring: adhP (HMPREF0833_11960).
  D-Fructose 1-phosphate <=> Glycerone phosphate. D-Fructose 1-phosphate <=> Glycerone phosphate + D-Glyceraldehyde (R02568, EC 4.1.2.13). Catalysed by fructose-bisphosphate aldolase, class II: fba.
  alpha-D-Glucose <=> beta-D-Glucose (R01602, EC 5.1.3.3). Catalysed by aldose 1-epimerase: HMPREF0833_11523.
  beta-D-Glucose <=> beta-D-Glucose 6-phosphate. ATP + beta-D-Glucose <=> ADP + beta-D-Glucose 6-phosphate (R01600, EC 2.7.1.2). Catalysed by glucokinase: glk (HMPREF0833_10583).
  alpha-D-Glucose <=> alpha-D-Glucose 6-phosphate. ATP + alpha-D-Glucose <=> ADP + alpha-D-Glucose 6-phosphate (R01786, EC 2.7.1.2). Catalysed by glucokinase: glk.
  D-Glucose 1-phosphate <=> alpha-D-Glucose 6-phosphate (R00959, EC 5.4.2.2). Catalysed by phosphoglucomutase: pgcA (HMPREF0833_10457).
  Butanal <=> Butanoyl-CoA. Butanal + CoA + NAD+ <=> Butanoyl-CoA + NADH + H+ (R01172, EC 1.2.1.10). Catalysed by acetaldehyde dehydrogenase / alcohol dehydrogenase: adh.
  Benzoyl phosphate <=> Benzoate. Benzoyl phosphate + H2O <=> Benzoate + Orthophosphate (R01421, EC 3.6.1.7). Catalysed by acylphosphatase: HMPREF0833_11039.
  L-Homoserine <=> O-Phospho-L-homoserine. ATP + L-Homoserine <=> ADP + O-Phospho-L-homoserine (R01771, EC 2.7.1.39). Catalysed by homoserine kinase: thrB (HMPREF0833_10717).
  O-Phospho-L-homoserine <=> L-Threonine. O-Phospho-L-homoserine + H2O <=> L-Threonine + Orthophosphate (R01466, EC 4.2.3.1). Catalysed by threonine synthase: thrC (HMPREF0833_11570).
  L-Homoserine <=> L-Aspartate 4-semialdehyde. L-Homoserine + NAD+ <=> L-Aspartate 4-semialdehyde + NADH + H+ (R01773, EC 1.1.1.3). Catalysed by homoserine dehydrogenase: HMPREF0833_10718.
  L-Homoserine <=> L-Aspartate 4-semialdehyde. L-Homoserine + NADP+ <=> L-Aspartate 4-semialdehyde + NADPH + H+ (R01775, EC 1.1.1.3). Catalysed by homoserine dehydrogenase: HMPREF0833_10718.
  L-Homoserine <=> O-Succinyl-L-homoserine. Succinyl-CoA + L-Homoserine <=> CoA + O-Succinyl-L-homoserine (R01777, EC 2.3.1.46). Catalysed by homoserine O-succinyltransferase/O-acetyltransferase: metA (HMPREF0833_10786).
  L-Rhamnose <=> L-Rhamnulose (R02437, EC 5.3.1.14). Catalysed by L-rhamnose isomerase: rhaA (HMPREF0833_10564).
  L-Rhamnulose <=> L-Rhamnulose 1-phosphate. ATP + L-Rhamnulose <=> ADP + L-Rhamnulose 1-phosphate (R03014, EC 2.7.1.5). Catalysed by rhamnulokinase: HMPREF0833_10565.
  L-Rhamnulose 1-phosphate <=> (S)-Lactaldehyde + Glycerone phosphate. L-Rhamnulose 1-phosphate <=> Glycerone phosphate + (S)-Lactaldehyde (R02263, EC 4.1.2.19). Catalysed by rhamnulose-1-phosphate aldolase: rhaD (HMPREF0833_10563).
  (S)-Lactate <=> Pyruvate. (S)-Lactate + NAD+ <=> Pyruvate + NADH + H+ (R00703, EC 1.1.1.27). Catalysed by L-lactate dehydrogenase: HMPREF0833_10119, HMPREF0833_10440.
  (S)-Lactate <=> (S)-Malate. (S)-Malate <=> (S)-Lactate + CO2 (R11074, EC 4.1.1.101). Catalysed by malolactic enzyme: HMPREF0833_10079.
  N-Succinyl-LL-2,6-diaminoheptanedioate <=> LL-2,6-Diaminoheptanedioate. N-Succinyl-LL-2,6-diaminoheptanedioate + H2O <=> Succinate + LL-2,6-Diaminoheptanedioate (R02734, EC 3.5.1.18). Catalysed by succinyl-diaminopimelate desuccinylase: HMPREF0833_11083.
  meso-2,6-Diaminoheptanedioate <=> L-Lysine. meso-2,6-Diaminoheptanedioate <=> L-Lysine + CO2 (R00451, EC 4.1.1.20). Catalysed by diaminopimelate decarboxylase: HMPREF0833_11035.
  D-Fructose <=> D-Fructose 1-phosphate. Protein N(pi)-phospho-L-histidine + D-Fructose <=> Protein histidine + D-Fructose 1-phosphate (R03232, EC 2.7.1.202). Catalysed by fructose PTS system EIIBC or EIIC component: HMPREF0833_10590.
  2,3,4,5-Tetrahydrodipicolinate <=> (2S,4S)-4-Hydroxy-2,3,4,5-tetrahydrodipicolinate. 2,3,4,5-Tetrahydrodipicolinate + NAD+ + H2O <=> (2S,4S)-4-Hydroxy-2,3,4,5-tetrahydrodipicolinate + NADH + H+ (R04198, EC 1.17.1.8). Catalysed by 4-hydroxy-tetrahydrodipicolinate reductase: dapB (HMPREF0833_10587).
  2,3,4,5-Tetrahydrodipicolinate <=> (2S,4S)-4-Hydroxy-2,3,4,5-tetrahydrodipicolinate. 2,3,4,5-Tetrahydrodipicolinate + NADP+ + H2O <=> (2S,4S)-4-Hydroxy-2,3,4,5-tetrahydrodipicolinate + NADPH + H+ (R04199, EC 1.17.1.8). Catalysed by 4-hydroxy-tetrahydrodipicolinate reductase: dapB.
  2,3,4,5-Tetrahydrodipicolinate <=> N-Succinyl-2-L-amino-6-oxoheptanedioate. Succinyl-CoA + 2,3,4,5-Tetrahydrodipicolinate + H2O <=> CoA + N-Succinyl-2-L-amino-6-oxoheptanedioate (R04365, EC 2.3.1.117). Catalysed by 2,3,4,5-tetrahydropyridine-2,6-dicarboxylate N-succinyltransferase: dapD (HMPREF0833_11335).
  trans-3-Chloro-2-propene-1-ol <=> trans-3-Chloroallyl aldehyde. trans-3-Chloro-2-propene-1-ol + NAD+ <=> trans-3-Chloroallyl aldehyde + NADH + H+ (R05233, EC 1.1.1.1). Catalysed by acetaldehyde dehydrogenase / alcohol dehydrogenase: adh; alcohol dehydrogenase, propanol-preferring: adhP.
  cis-3-Chloro-2-propene-1-ol <=> cis-3-Chloroallyl aldehyde. cis-3-Chloro-2-propene-1-ol + NAD+ <=> cis-3-Chloroallyl aldehyde + NADH + H+ (R05234, EC 1.1.1.1). Catalysed by acetaldehyde dehydrogenase / alcohol dehydrogenase: adh; alcohol dehydrogenase, propanol-preferring: adhP.
  1-Hydroxymethylnaphthalene <=> 1-Naphthaldehyde. 1-Hydroxymethylnaphthalene + NAD+ <=> 1-Naphthaldehyde + NADH + H+ (R06917, EC 1.1.1.1). Catalysed by acetaldehyde dehydrogenase / alcohol dehydrogenase: adh; alcohol dehydrogenase, propanol-preferring: adhP.
  (2-Naphthyl)methanol <=> 2-Naphthaldehyde. (2-Naphthyl)methanol + NAD+ <=> 2-Naphthaldehyde + NADH + H+ (R06927, EC 1.1.1.1). Catalysed by acetaldehyde dehydrogenase / alcohol dehydrogenase: adh; alcohol dehydrogenase, propanol-preferring: adhP.

## Modules complete in this genome
  Pentose phosphate pathway, oxidative phase, glucose-6P => ribulose-5P (M00006)
  Phosphate acetyltransferase-acetate kinase pathway, acetyl-CoA => acetate (M00579)
